Fructose and mannose metabolism in Prevotella pleuritidis JCM 14110
Subsystem of AGORA2 Prevotella pleuritidis JCM 14110, a genome-scale metabolic model of Prevotella pleuritidis JCM 14110, version 2.01. It holds 6 reactions and 6 genes.
Reactions are grouped by the subsystem they have in other AGORA2 strains.

1. D-Fructose 1-Phosphate D-Glyceraldehyde-3-Phosphate-Lyase (FBA2), EC 4.1.2.13
   D-Fructose 1-phosphate <-> Dihydroxyacetone phosphate + D-Glyceraldehyde  (cytoplasm)
   Genes: JCM14110_RS06190

2. GDP-L-Fucose Synthase (GFUCS), EC 1.1.1.271
   GDP-4-dehydro-6-deoxy-alpha-D-mannose(2-) + proton + Nicotinamide adenine dinucleotide phosphate - reduced -> GDP-L-fucose(2-) + Nicotinamide adenine dinucleotide phosphate  (cytoplasm)
   Genes: JCM14110_RS00900

3. Hexokinase (D-Mannose:ATP) (HEX4), EC 2.7.1.1, 2.7.1.7
   ATP + D-Mannose -> ADP + proton + D-Mannose 6-phosphate  (cytoplasm)

4. Mannose-6-Phosphate Isomerase (MAN6PI), EC 5.3.1.8
   D-Mannose 6-phosphate <-> D-Fructose 6-phosphate  (cytoplasm)
   Genes: JCM14110_RS05910 or JCM14110_RS02635

5. Phosphomannomutase (PMANM), EC 5.4.2.8
   D-Mannose 1-phosphate <-> D-Mannose 6-phosphate  (cytoplasm)
   Genes: JCM14110_RS05530

6. Hexokinase (D-Fructose:ATP) (HEX7), EC 2.7.1.1, 2.7.1.4
   ATP + D-Fructose -> ADP + D-Fructose 6-phosphate + proton  (cytoplasm)
   Genes: JCM14110_RS07440